A KEGG organism pathway
Organism: Spirosoma radiotolerans (Prokaryotes > Bacteria > Bacteroidota > Spirosoma)
Projected from a reference pathway through KEGG orthologs, so not all of it need apply to this organism.
Only part of this genome's gene assignments is listed here. (part 1 of 2)

[Reaction sequence 1]
(1) beta-D-Glucose 6-phosphate <=> D-Glucono-1,5-lactone 6-phosphate. beta-D-Glucose 6-phosphate + NADP+ <=> D-Glucono-1,5-lactone 6-phosphate + NADPH + H+ (R02736, EC 1.1.1.363, 1.1.1.49). Catalysed by glucose-6-phosphate 1-dehydrogenase: SD10_14430. Alternatively: beta-D-Glucose 6-phosphate + NAD+ <=> D-Glucono-1,5-lactone 6-phosphate + NADH + H+ (R10907, EC 1.1.1.363). Catalysed by glucose-6-phosphate 1-dehydrogenase: SD10_14430.
(2) D-Glucono-1,5-lactone 6-phosphate <=> 6-Phospho-D-gluconate. D-Glucono-1,5-lactone 6-phosphate + H2O <=> 6-Phospho-D-gluconate (R02035, EC 3.1.1.31). Catalysed by 6-phosphogluconolactonase: SD10_14420; 6-phosphogluconolactonase: SD10_25540.
(3) 6-Phospho-D-gluconate <=> D-Ribulose 5-phosphate. 6-Phospho-D-gluconate + NADP+ <=> D-Ribulose 5-phosphate + CO2 + NADPH + H+ (R01528, EC 1.1.1.44). Catalysed by 6-phosphogluconate dehydrogenase: SD10_09345. Alternatively: 6-Phospho-D-gluconate + NAD+ <=> D-Ribulose 5-phosphate + CO2 + NADH + H+ (R10221, EC 1.1.1.343). Catalysed by 6-phosphogluconate dehydrogenase: SD10_09345.
(4) D-Ribulose 5-phosphate <=> D-Xylulose 5-phosphate (R01529, EC 5.1.3.1). Catalysed by ribulose-phosphate 3-epimerase: SD10_08875.
(5) From the product of step 3: D-Ribulose 5-phosphate <=> D-Ribose 5-phosphate. D-Ribose 5-phosphate <=> D-Ribulose 5-phosphate (R01056, EC 5.3.1.6). Catalysed by ribose 5-phosphate isomerase B: SD10_14435.
(6) D-Ribose 5-phosphate + D-Xylulose 5-phosphate <=> Sedoheptulose 7-phosphate + D-Glyceraldehyde 3-phosphate. Sedoheptulose 7-phosphate + D-Glyceraldehyde 3-phosphate <=> D-Ribose 5-phosphate + D-Xylulose 5-phosphate (R01641, EC 2.2.1.1). Catalysed by transketolase: SD10_08660, SD10_18395, SD10_18400.
(7) Sedoheptulose 7-phosphate + D-Glyceraldehyde 3-phosphate <=> D-Erythrose 4-phosphate + D-Fructose 6-phosphate (R08575, EC 2.2.1.2). Catalysed by transaldolase: SD10_09355, SD10_17065.
(8) D-Erythrose 4-phosphate + D-Xylulose 5-phosphate <=> D-Fructose 6-phosphate + D-Glyceraldehyde 3-phosphate. D-Fructose 6-phosphate + D-Glyceraldehyde 3-phosphate <=> D-Erythrose 4-phosphate + D-Xylulose 5-phosphate (R01067, EC 2.2.1.1). Catalysed by transketolase: SD10_08660, SD10_18395, SD10_18400.
(9) D-Fructose 6-phosphate <=> alpha-D-Glucose 6-phosphate. alpha-D-Glucose 6-phosphate <=> D-Fructose 6-phosphate (R13199, EC 5.3.1.9). Catalysed by glucose-6-phosphate isomerase: pgi (SD10_05880).
(10) alpha-D-Glucose 6-phosphate <=> beta-D-Glucose 6-phosphate (R02739, EC 5.3.1.9). Catalysed by glucose-6-phosphate isomerase: pgi.

[Reaction sequence 2]
(1) D-Galacturonate <=> D-Tagaturonate (R01983, EC 5.3.1.12). Catalysed by glucuronate isomerase: SD10_06920.
(2) D-Tagaturonate <=> D-Altronate. D-Altronate + NAD+ <=> D-Tagaturonate + NADH + H+ (R02555, EC 1.1.1.58). Catalysed by tagaturonate reductase: SD10_06895.
(3) D-Altronate <=> 2-Dehydro-3-deoxy-D-gluconate. D-Altronate <=> 2-Dehydro-3-deoxy-D-gluconate + H2O (R01540, EC 4.2.1.7). Catalysed by altronate hydrolase: SD10_05480.
(4) 2-Dehydro-3-deoxy-D-gluconate <=> 2-Dehydro-3-deoxy-6-phospho-D-gluconate. ATP + 2-Dehydro-3-deoxy-D-gluconate <=> ADP + 2-Dehydro-3-deoxy-6-phospho-D-gluconate (R01541, EC 2.7.1.45). Catalysed by 2-dehydro-3-deoxygluconokinase: SD10_06910, SD10_15895.
(5) 2-Dehydro-3-deoxy-6-phospho-D-gluconate <=> Pyruvate + D-Glyceraldehyde 3-phosphate. 2-Dehydro-3-deoxy-6-phospho-D-gluconate <=> D-Glyceraldehyde 3-phosphate + Pyruvate (R05605, EC 4.1.2.14). Catalysed by 2-dehydro-3-deoxyphosphogluconate aldolase / (4S)-4-hydroxy-2-oxoglutarate aldolase: SD10_04305, SD10_15900.

[Reaction sequence 3 (genes listed for only part of it)]
(1) CO2 + D-Ribulose 1,5-bisphosphate <=> 3-Phospho-D-glycerate. Reaction R00024.
(2) 3-Phospho-D-glycerate <=> 3-Phospho-D-glyceroyl phosphate. ATP + 3-Phospho-D-glycerate <=> ADP + 3-Phospho-D-glyceroyl phosphate (R01512, EC 2.7.2.3). Catalysed by phosphoglycerate kinase: pgk (SD10_07780).
(3) 3-Phospho-D-glyceroyl phosphate <=> D-Glyceraldehyde 3-phosphate. D-Glyceraldehyde 3-phosphate + Orthophosphate + NAD+ <=> 3-Phospho-D-glyceroyl phosphate + NADH + H+ (R01061, EC 1.2.1.12). Catalysed by glyceraldehyde 3-phosphate dehydrogenase (phosphorylating): SD10_11495, SD10_12350, SD10_16410.
(4) D-Glyceraldehyde 3-phosphate <=> Glycerone phosphate (R01015, EC 5.3.1.1). Catalysed by triosephosphate isomerase (TIM): SD10_26685.
(5) D-Glyceraldehyde 3-phosphate + Glycerone phosphate <=> D-Fructose 1,6-bisphosphate. D-Fructose 1,6-bisphosphate <=> Glycerone phosphate + D-Glyceraldehyde 3-phosphate (R01068, EC 4.1.2.13). Catalysed by fructose-bisphosphate aldolase, class II: SD10_04630.
(6) D-Fructose 1,6-bisphosphate <=> D-Fructose 6-phosphate. Reaction R00762.
(7) D-Fructose 6-phosphate + D-Glyceraldehyde 3-phosphate <=> D-Erythrose 4-phosphate + D-Xylulose 5-phosphate. Reaction R01067 (SD10_08660, SD10_18395, SD10_18400), as in step 8 of reaction sequence 1.
(8) D-Erythrose 4-phosphate + Glycerone phosphate <=> Sedoheptulose 1,7-bisphosphate. Sedoheptulose 1,7-bisphosphate <=> Glycerone phosphate + D-Erythrose 4-phosphate (R01829, EC 4.1.2.13). Catalysed by fructose-bisphosphate aldolase, class II: SD10_04630.
(9) From the product of step 7: D-Erythrose 4-phosphate + D-Fructose 6-phosphate <=> Sedoheptulose 7-phosphate + D-Glyceraldehyde 3-phosphate. Reaction R08575 (SD10_09355, SD10_17065), as in step 7 of reaction sequence 1.
(10) From the product of step 8: Sedoheptulose 1,7-bisphosphate <=> Sedoheptulose 7-phosphate. Reaction R01845.
(11) Sedoheptulose 7-phosphate + D-Glyceraldehyde 3-phosphate <=> D-Ribose 5-phosphate + D-Xylulose 5-phosphate. Reaction R01641 (SD10_08660, SD10_18395, SD10_18400), as in step 6 of reaction sequence 1.
(12) D-Ribose 5-phosphate <=> D-Ribulose 5-phosphate. Reaction R01056 (SD10_14435), as in step 5 of reaction sequence 1.
(13) From the product of step 11: D-Xylulose 5-phosphate <=> D-Ribulose 5-phosphate. Reaction R01529 (SD10_08875), as in step 4 of reaction sequence 1.
(14) D-Ribulose 5-phosphate <=> D-Ribulose 1,5-bisphosphate. Reaction R01523.

[Reaction sequence 4 (genes listed for only part of it)]
(1) Acetyl-CoA <=> Pyruvate. Reaction R01196 or R10866.
(2) Pyruvate <=> Phosphoenolpyruvate. Reaction R00199 or R00206.
(3) Phosphoenolpyruvate <=> Oxaloacetate. Reaction R00345.
  Alternative to steps 2-3: Pyruvate <=> Oxaloacetate. ATP + Pyruvate + HCO3- <=> ADP + Orthophosphate + Oxaloacetate (R00344, EC 6.4.1.1). Catalysed by pyruvate carboxylase: SD10_24035.
(4) Oxaloacetate <=> (S)-Malate. (S)-Malate + NAD+ <=> Oxaloacetate + NADH + H+ (R00342, EC 1.1.1.37). Catalysed by malate dehydrogenase: SD10_24280.
(5) (S)-Malate <=> Fumarate. (S)-Malate <=> Fumarate + H2O (R01082, EC 4.2.1.2). Catalysed by fumarate hydratase, class II: fumC (SD10_14390).
(6) Fumarate <=> Succinate. Quinone + Succinate <=> Hydroquinone + Fumarate (R02164, EC 1.3.5.1). Catalysed by succinate dehydrogenase flavoprotein subunit: sdhA (SD10_00280); succinate dehydrogenase iron-sulfur subunit: SD10_00285, SD10_07665.
(7) Succinate <=> Succinyl-CoA. ATP + Succinate + CoA <=> ADP + Orthophosphate + Succinyl-CoA (R00405, EC 6.2.1.5). Catalysed by succinyl-CoA synthetase alpha subunit: SD10_17345; succinyl-CoA synthetase beta subunit: sucC (SD10_18370).
(8) Succinyl-CoA <=> 2-Oxoglutarate. Reaction R01197.
(9) 2-Oxoglutarate <=> Isocitrate. Isocitrate + NADP+ <=> 2-Oxoglutarate + CO2 + NADPH + H+ (R00267, EC 1.1.1.42). Catalysed by isocitrate dehydrogenase: SD10_22415.
(10) Isocitrate <=> cis-Aconitate. Isocitrate <=> cis-Aconitate + H2O (R01900, EC 4.2.1.3). Catalysed by aconitate hydratase: SD10_12095.
(11) cis-Aconitate <=> Citrate. Citrate <=> cis-Aconitate + H2O (R01325, EC 4.2.1.3). Catalysed by aconitate hydratase: SD10_12095.
(12) Citrate <=> (3S)-Citryl-CoA. Reaction R01322.
(13) (3S)-Citryl-CoA <=> Oxaloacetate + Acetyl-CoA. Reaction R00354.

[Reaction sequence 5 (genes listed for only part of it)]
(1) Phosphoenolpyruvate <=> (2R)-O-Phospho-3-sulfolactate. (2R)-O-Phospho-3-sulfolactate <=> Sulfite + Phosphoenolpyruvate (R07476, EC 4.4.1.19). Catalysed by phosphosulfolactate synthase: SD10_06655.
(2) (2R)-O-Phospho-3-sulfolactate <=> (2R)-3-Sulfolactate. (2R)-O-Phospho-3-sulfolactate + H2O <=> (2R)-3-Sulfolactate + Orthophosphate (R05789, EC 3.1.3.71). Catalysed by 2-phosphosulfolactate phosphatase: SD10_23910.
(3) (2R)-3-Sulfolactate <=> 3-Sulfopyruvate. (2R)-3-Sulfolactate + NAD+ <=> 3-Sulfopyruvate + NADH + H+ (R07136, EC 1.1.1.37). Catalysed by malate dehydrogenase: SD10_24280.
(4) 3-Sulfopyruvate <=> Sulfoacetaldehyde. Reaction R05774.
(5) Sulfoacetaldehyde <=> Coenzyme M. Reaction R09153.

[Reaction sequence 6 (genes listed for only part of it)]
(1) Sulfate <=> Adenylyl sulfate. ATP + Sulfate <=> Diphosphate + Adenylyl sulfate (R00529, EC 2.7.7.4). Catalysed by sulfate adenylyltransferase subunit 1: SD10_10995; sulfate adenylyltransferase subunit 2: SD10_11000.
(2) Adenylyl sulfate <=> 3'-Phosphoadenylyl sulfate. Reaction R00509.
(3) 3'-Phosphoadenylyl sulfate <=> Sulfite. Thioredoxin + 3'-Phosphoadenylyl sulfate <=> Thioredoxin disulfide + Sulfite + Adenosine 3',5'-bisphosphate (R02021, EC 1.8.4.8). Catalysed by phosphoadenosine phosphosulfate reductase: SD10_11005.
(4) Sulfite <=> Hydrogen sulfide. Hydrogen sulfide + 6 Oxidized ferredoxin + 3 H2O <=> Sulfite + 6 Reduced ferredoxin + 6 H+ (R00859, EC 1.8.7.1). Catalysed by sulfite reductase (ferredoxin): SD10_12400.

[Further reactions]
  Acetyl-CoA <=> Malonyl-CoA. ATP + Acetyl-CoA + HCO3- <=> ADP + Orthophosphate + Malonyl-CoA (R00742, EC 6.4.1.2). Catalysed by acetyl-CoA carboxylase, biotin carboxylase subunit: SD10_26545; acetyl-CoA carboxylase carboxyl transferase subunit alpha: SD10_14490; acetyl-CoA carboxylase carboxyl transferase subunit beta: SD10_23800.
  3-Hydroxypropionyl-CoA <=> Propenoyl-CoA. 3-Hydroxypropionyl-CoA <=> Propenoyl-CoA + H2O (R03045, EC 4.2.1.17). Catalysed by 3-hydroxyacyl-CoA dehydrogenase / enoyl-CoA hydratase / 3-hydroxybutyryl-CoA epimerase: SD10_01220.
  Propanoyl-CoA <=> (S)-Methylmalonyl-CoA. ATP + Propanoyl-CoA + HCO3- <=> ADP + Orthophosphate + (S)-Methylmalonyl-CoA (R01859, EC 6.4.1.3). Catalysed by propionyl-CoA carboxylase beta subunit: SD10_10495.
  (S)-Methylmalonyl-CoA <=> (R)-Methylmalonyl-CoA. (R)-Methylmalonyl-CoA <=> (S)-Methylmalonyl-CoA (R02765, EC 5.1.99.1). Catalysed by methylmalonyl-CoA/ethylmalonyl-CoA epimerase: SD10_25140.
  (R)-Methylmalonyl-CoA <=> Succinyl-CoA (R00833, EC 5.4.99.2). Catalysed by methylmalonyl-CoA mutase: SD10_03615, SD10_03620.
  Crotonoyl-CoA <=> (S)-3-Hydroxybutanoyl-CoA. (S)-3-Hydroxybutanoyl-CoA <=> Crotonoyl-CoA + H2O (R03026, EC 4.2.1.17). Catalysed by 3-hydroxyacyl-CoA dehydrogenase / enoyl-CoA hydratase / 3-hydroxybutyryl-CoA epimerase: SD10_01220.
  (S)-3-Hydroxybutanoyl-CoA <=> Acetoacetyl-CoA. (S)-3-Hydroxybutanoyl-CoA + NAD+ <=> Acetoacetyl-CoA + NADH + H+ (R01975, EC 1.1.1.35). Catalysed by 3-hydroxyacyl-CoA dehydrogenase / enoyl-CoA hydratase / 3-hydroxybutyryl-CoA epimerase: SD10_01220; 3-hydroxyacyl-CoA dehydrogenase: SD10_23945.
  Acetoacetyl-CoA <=> Acetyl-CoA. 2 Acetyl-CoA <=> CoA + Acetoacetyl-CoA (R00238, EC 2.3.1.16, 2.3.1.9). Catalysed by acetyl-CoA C-acetyltransferase: SD10_01235, SD10_16180; acetyl-CoA acyltransferase: SD10_28065.
  Catechol <=> 2-Hydroxymuconate semialdehyde. Catechol + Oxygen <=> 2-Hydroxymuconate semialdehyde (R00816, EC 1.13.11.2). Catalysed by catechol 2,3-dioxygenase: SD10_25560.
  4-Methylcatechol <=> 2-Hydroxy-5-methyl-cis,cis-muconic semialdehyde. 4-Methylcatechol + Oxygen <=> 2-Hydroxy-5-methyl-cis,cis-muconic semialdehyde (R05295, EC 1.13.11.2). Catalysed by catechol 2,3-dioxygenase: SD10_25560.
  (2S)-Ethylmalonyl-CoA <=> (2R)-Ethylmalonyl-CoA (R09979, EC 5.1.99.1). Catalysed by methylmalonyl-CoA/ethylmalonyl-CoA epimerase: SD10_25140.
  Oxaloacetate + Acetyl-CoA <=> Citrate. Citrate + CoA <=> Acetyl-CoA + H2O + Oxaloacetate (R00351, EC 2.3.3.1). Catalysed by citrate synthase: gltA (SD10_00095).
  Isocitrate <=> Oxalosuccinate. Isocitrate + NADP+ <=> Oxalosuccinate + NADPH + H+ (R01899, EC 1.1.1.42). Catalysed by isocitrate dehydrogenase: SD10_22415.
  Oxalosuccinate <=> 2-Oxoglutarate. Oxalosuccinate <=> 2-Oxoglutarate + CO2 (R00268, EC 1.1.1.42). Catalysed by isocitrate dehydrogenase: SD10_22415.
  2-Oxoglutarate <=> L-Glutamate. L-Glutamate + NADP+ + H2O <=> 2-Oxoglutarate + Ammonia + NADPH + H+ (R00248, EC 1.4.1.13, 1.4.1.3). Catalysed by glutamate dehydrogenase (NAD(P)+): SD10_27485; glutamate synthase (NADPH) large chain: SD10_13155; glutamate synthase (NADPH) small chain: gltD (SD10_13160).
  5-Oxopentanoate <=> Glutarate. 5-Oxopentanoate + NAD+ + H2O <=> Glutarate + NADH + H+ (R02401, EC 1.2.1.20). Catalysed by succinate-semialdehyde dehydrogenase / glutarate-semialdehyde dehydrogenase: SD10_23880.
  (S)-2-Hydroxyglutarate <=> 2-Oxoglutarate. (S)-2-Hydroxyglutarate + Quinone <=> 2-Oxoglutarate + Hydroquinone (R12217, EC 1.1.5.13). Catalysed by (S)-2-hydroxyglutarate dehydrogenase: SD10_27390.
  Glutaryl-CoA <=> Crotonoyl-CoA. Glutaryl-CoA + Electron-transferring flavoprotein <=> Crotonoyl-CoA + Reduced electron-transferring flavoprotein + CO2 (R02488, EC 1.3.8.6). Catalysed by glutaryl-CoA dehydrogenase: SD10_18130.
  L-2-Aminoadipate 6-semialdehyde <=> L-2-Aminoadipate (R13037). Catalysed by L-aminoadipate-semialdehyde dehydrogenase: SD10_08465.
  Glycine <=> L-Serine. 5,10-Methylenetetrahydrofolate + Glycine + H2O <=> Tetrahydrofolate + L-Serine (R00945, EC 2.1.2.1). Catalysed by glycine hydroxymethyltransferase: glyA (SD10_00370).
  Hydroxypyruvate <=> D-Glycerate. D-Glycerate + NAD+ <=> Hydroxypyruvate + NADH + H+ (R01388, EC 1.1.1.29). Catalysed by glycerate dehydrogenase: SD10_22235.
  D-Glycerate <=> 2-Phospho-D-glycerate. D-Glycerate + ATP <=> 2-Phospho-D-glycerate + ADP (R08572, EC 2.7.1.165). Catalysed by glycerate 2-kinase: SD10_22240.
  2-Phospho-D-glycerate <=> Phosphoenolpyruvate. 2-Phospho-D-glycerate <=> Phosphoenolpyruvate + H2O (R00658, EC 4.2.1.11). Catalysed by enolase 1/2/3: eno (SD10_00145).
  Phenylacetyl-CoA <=> 2-(1,2-Epoxy-1,2-dihydrophenyl)acetyl-CoA. Phenylacetyl-CoA + Oxygen + NADPH + H+ <=> 2-(1,2-Epoxy-1,2-dihydrophenyl)acetyl-CoA + H2O + NADP+ (R09838, EC 1.14.13.149). Catalysed by ring-1,2-phenylacetyl-CoA epoxidase subunit PaaE: SD10_26115.
  2-(1,2-Epoxy-1,2-dihydrophenyl)acetyl-CoA <=> 2-Oxepin-2(3H)-ylideneacetyl-CoA (R09837, EC 5.3.3.18). Catalysed by 2-(1,2-epoxy-1,2-dihydrophenyl)acetyl-CoA isomerase: SD10_06400.
  3-Oxo-5,6-dehydrosuberyl-CoA <=> 5-Carboxy-2-pentenoyl-CoA. 3-Oxo-5,6-dehydrosuberyl-CoA + CoA <=> 5-Carboxy-2-pentenoyl-CoA + Acetyl-CoA (R09839, EC 2.3.1.223). Catalysed by 2-(1,2-epoxy-1,2-dihydrophenyl)acetyl-CoA isomerase: SD10_06400.
  5-Carboxy-2-pentenoyl-CoA <=> (3S)-3-Hydroxyadipyl-CoA. 5-Carboxy-2-pentenoyl-CoA + H2O <=> (3S)-3-Hydroxyadipyl-CoA (R06942, EC 4.2.1.17). Catalysed by 3-hydroxyacyl-CoA dehydrogenase / enoyl-CoA hydratase / 3-hydroxybutyryl-CoA epimerase: SD10_01220.
  (3S)-3-Hydroxyadipyl-CoA <=> 3-Oxoadipyl-CoA. (3S)-3-Hydroxyadipyl-CoA + NAD+ <=> 3-Oxoadipyl-CoA + NADH + H+ (R06941, EC 1.1.1.157, 1.1.1.35). Catalysed by 3-hydroxybutyryl-CoA dehydrogenase: SD10_04295, SD10_11640; 3-hydroxyacyl-CoA dehydrogenase / enoyl-CoA hydratase / 3-hydroxybutyryl-CoA epimerase: SD10_01220.
  3-Oxoadipyl-CoA <=> Succinyl-CoA. Succinyl-CoA + Acetyl-CoA <=> CoA + 3-Oxoadipyl-CoA (R00829, EC 2.3.1.16). Catalysed by acetyl-CoA acyltransferase: SD10_28065.
  Coenzyme M 7-mercaptoheptanoylthreonine-phosphate heterodisulfide <=> Coenzyme B + Coenzyme M. Coenzyme M 7-mercaptoheptanoylthreonine-phosphate heterodisulfide + Dihydromethanophenazine <=> Coenzyme B + Coenzyme M + Methanophenazine (R04540, EC 1.8.98.1). Catalysed by heterodisulfide reductase subunit D: SD10_26905.
  Acetate <=> Acetyl-CoA. ATP + Acetate + CoA <=> AMP + Diphosphate + Acetyl-CoA (R00235, EC 6.2.1.1). Catalysed by acetyl-CoA synthetase: SD10_15500.
  10-Formyltetrahydrofolate <=> 5,10-Methenyltetrahydrofolate. 5,10-Methenyltetrahydrofolate + H2O <=> 10-Formyltetrahydrofolate + H+ (R01655, EC 3.5.4.9). Catalysed by methylenetetrahydrofolate dehydrogenase (NADP+) / methenyltetrahydrofolate cyclohydrolase: SD10_13750.
  5,10-Methenyltetrahydrofolate <=> 5,10-Methylenetetrahydrofolate. 5,10-Methylenetetrahydrofolate + NADP+ <=> 5,10-Methenyltetrahydrofolate + NADPH (R01220, EC 1.5.1.5). Catalysed by methylenetetrahydrofolate dehydrogenase (NADP+) / methenyltetrahydrofolate cyclohydrolase: SD10_13750.
  5,10-Methylenetetrahydrofolate <=> 5-Methyltetrahydrofolate. 5-Methyltetrahydrofolate + NAD+ <=> 5,10-Methylenetetrahydrofolate + NADH + H+ (R07168, EC 1.5.1.54). Catalysed by methylenetetrahydrofolate reductase (NADH): SD10_13410.
  D-Galactonate <=> 2-Dehydro-3-deoxy-D-galactonate. D-Galactonate <=> 2-Dehydro-3-deoxy-D-galactonate + H2O (R03033, EC 4.2.1.6). Catalysed by galactonate dehydratase: SD10_01460, SD10_04335, SD10_04355.
  L-Aspartate <=> 4-Phospho-L-aspartate. ATP + L-Aspartate <=> ADP + 4-Phospho-L-aspartate (R00480, EC 2.7.2.4). Catalysed by aspartate kinase: SD10_26800, SD10_27405; bifunctional aspartokinase / homoserine dehydrogenase 1: SD10_24350.
  4-Phospho-L-aspartate <=> L-Aspartate 4-semialdehyde. L-Aspartate 4-semialdehyde + Orthophosphate + NADP+ <=> 4-Phospho-L-aspartate + NADPH + H+ (R02291, EC 1.2.1.11). Catalysed by aspartate-semialdehyde dehydrogenase: SD10_25950.
  L-Xylulose 5-phosphate <=> L-Ribulose 5-phosphate. L-Ribulose 5-phosphate <=> L-Xylulose 5-phosphate (R03244, EC 5.1.3.22). Catalysed by L-ribulose-5-phosphate 3-epimerase: SD10_27210.
  L-Ribulose 5-phosphate <=> D-Xylulose 5-phosphate (R05850, EC 5.1.3.4). Catalysed by L-ribulose-5-phosphate 4-epimerase: araD (SD10_15930).
  3-Oxopropanoate <=> Acetyl-CoA. 3-Oxopropanoate + CoA + NAD+ <=> Acetyl-CoA + CO2 + NADH + H+ (R00705, EC 1.2.1.18, 1.2.1.27). Catalysed by malonate-semialdehyde dehydrogenase (acetylating) / methylmalonate-semialdehyde dehydrogenase: SD10_12030.
  3-Oxopropanoate <=> Acetyl-CoA. 3-Oxopropanoate + CoA + NADP+ <=> Acetyl-CoA + CO2 + NADPH + H+ (R00706, EC 1.2.1.18). Catalysed by malonate-semialdehyde dehydrogenase (acetylating) / methylmalonate-semialdehyde dehydrogenase: SD10_12030.
  D-Fructose 6-phosphate <=> D-Fructose 1,6-bisphosphate. ATP + D-Fructose 6-phosphate <=> ADP + D-Fructose 1,6-bisphosphate (R00756, EC 2.7.1.11). Catalysed by 6-phosphofructokinase 1: SD10_02465.
  (S)-Malate <=> Pyruvate + CO2. (S)-Malate + NADP+ <=> Pyruvate + CO2 + NADPH + H+ (R00216, EC 1.1.1.40). Catalysed by malate dehydrogenase (oxaloacetate-decarboxylating)(NADP+): SD10_15585, SD10_17210.
  Nitrite <=> Ammonia. Ammonia + 3 NAD+ + 2 H2O <=> Nitrite + 3 NADH + 3 H+ (R00787, EC 1.7.1.15). Catalysed by nitrite reductase (NADH) large subunit: SD10_27770; nitrite reductase (NADH) small subunit: SD10_27765.
  Thiosulfate <=> Tetrathionate. 2 Thiosulfate + Decylubiquinone <=> Tetrathionate + Decylubiquinol (R07177, EC 1.8.5.2). Catalysed by thiosulfate dehydrogenase (quinone) large subunit: SD10_19800.
  (S)-Malate <=> Oxaloacetate. (S)-Malate + Quinone <=> Oxaloacetate + Hydroquinone (R00361, EC 1.1.5.4). Catalysed by malate dehydrogenase (quinone): SD10_16220.
  Acetaldehyde <=> Acetate. Acetaldehyde + NAD+ + H2O <=> Acetate + NADH + H+ (R00710, EC 1.2.1.3). Catalysed by aldehyde dehydrogenase (NAD+): SD10_11145.
  Acetaldehyde <=> Acetate. Acetaldehyde + NADP+ + H2O <=> Acetate + NADPH + H+ (R00711, EC 1.2.1.-). Catalysed by aldehyde dehydrogenase: SD10_13180.
  Glycolate <=> Glyoxylate. Glycolate + NAD+ <=> Glyoxylate + NADH + H+ (R00717, EC 1.1.1.29). Catalysed by glycerate dehydrogenase: SD10_22235.
  Fumarate + Acetoacetate <=> 4-Fumarylacetoacetate. Acetoacetate + Fumarate <=> 4-Fumarylacetoacetate + H2O (R01364, EC 3.7.1.2). Catalysed by fumarylacetoacetase: SD10_21725.
  Pyruvate <=> Phosphoenolpyruvate. ATP + Pyruvate <=> ADP + Phosphoenolpyruvate (R00200, EC 2.7.1.40). Catalysed by pyruvate kinase: SD10_20515.
  Pyruvate <=> Acetyl-CoA. Pyruvate + CoA + NAD+ <=> Acetyl-CoA + CO2 + NADH + H+ (R00209, EC 1.2.1.104). Catalysed by pyruvate dehydrogenase E1 component subunit alpha: SD10_27105; pyruvate dehydrogenase E1 component subunit beta: SD10_27850; dihydrolipoyl dehydrogenase: SD10_22845, SD10_25420; pyruvate dehydrogenase E2 component (dihydrolipoyllysine-residue acetyltransferase): SD10_06110.
  Pyruvate + Succinate semialdehyde <=> 2,4-Dihydroxyhept-2-enedioate. Succinate semialdehyde + Pyruvate <=> 2,4-Dihydroxyhept-2-enedioate (R01647, EC 4.1.2.52). Catalysed by 4-hydroxy-2-oxoheptanedioate aldolase: SD10_09255.
  Succinate semialdehyde <=> Succinate. Succinate semialdehyde + NAD+ + H2O <=> Succinate + NADH + H+ (R00713, EC 1.2.1.16). Catalysed by succinate-semialdehyde dehydrogenase / glutarate-semialdehyde dehydrogenase: SD10_23880.
  Succinate semialdehyde <=> Succinate. Succinate semialdehyde + NADP+ + H2O <=> Succinate + NADPH + H+ (R00714, EC 1.2.1.16, 1.2.1.79). Catalysed by succinate-semialdehyde dehydrogenase / glutarate-semialdehyde dehydrogenase: SD10_23880.
  (S)-3-Hydroxybutanoyl-CoA <=> Acetoacetyl-CoA. (S)-3-Hydroxybutanoyl-CoA + NADP+ <=> Acetoacetyl-CoA + NADPH + H+ (R01976, EC 1.1.1.157). Catalysed by 3-hydroxybutyryl-CoA dehydrogenase: SD10_04295, SD10_11640.
  L-Glutamate <=> L-Glutamine. 2 L-Glutamate + NADP+ <=> L-Glutamine + 2-Oxoglutarate + NADPH + H+ (R00114, EC 1.4.1.13). Catalysed by glutamate synthase (NADPH) large chain: SD10_13155; glutamate synthase (NADPH) small chain: gltD.
  L-Glutamate <=> 2-Oxoglutarate. L-Glutamate + NAD+ + H2O <=> 2-Oxoglutarate + Ammonia + NADH + H+ (R00243, EC 1.4.1.3). Catalysed by glutamate dehydrogenase (NAD(P)+): SD10_27485.
  2-Oxoglutarate <=> Succinyl-CoA. 2-Oxoglutarate + CoA + NAD+ <=> Succinyl-CoA + CO2 + NADH + H+ (R08549, EC 1.2.1.105). Catalysed by 2-oxoglutarate dehydrogenase E1 component: SD10_00170; dihydrolipoyl dehydrogenase: SD10_22845, SD10_25420; 2-oxoglutarate dehydrogenase E2 component (dihydrolipoamide succinyltransferase): SD10_00165, SD10_16380.
  L-Glutamate <=> L-Glutamyl-tRNA(Glu). tRNA(Glu) + L-Glutamate + ATP <=> L-Glutamyl-tRNA(Glu) + Diphosphate + AMP (R05578, EC 6.1.1.17). Catalysed by glutamyl-tRNA synthetase: SD10_00700.
  L-Glutamyl-tRNA(Glu) <=> (S)-4-Amino-5-oxopentanoate. L-Glutamyl-tRNA(Glu) + NADPH + H+ <=> (S)-4-Amino-5-oxopentanoate + tRNA(Glu) + NADP+ (R04109, EC 1.2.1.70). Catalysed by glutamyl-tRNA reductase: SD10_20035.
  (S)-4-Amino-5-oxopentanoate <=> 5-Aminolevulinate. 5-Aminolevulinate <=> (S)-4-Amino-5-oxopentanoate (R02272, EC 5.4.3.8). Catalysed by glutamate-1-semialdehyde 2,1-aminomutase: SD10_12280.
  5-Aminolevulinate <=> Porphobilinogen. 2 5-Aminolevulinate <=> Porphobilinogen + 2 H2O (R00036, EC 4.2.1.24). Catalysed by porphobilinogen synthase: SD10_25995.

Name of this pathway: Microbial metabolism in diverse environments - Spirosoma radiotolerans
KEGG pathway srd01120
Class: Pathway map
